One subsystem of AGORA2 Klebsiella sp 4 1 44FAA, a genome-scale metabolic model of Klebsiella sp 4 1 44FAA, version 2.01: 11 reactions and 16 genes.
Reactions are grouped by the subsystem they have in other AGORA2 strains.

- Muconolactone <-> 5-Oxo-4,5-dihydrofuran-2-acetate in the cytoplasm. 2-Oxo-2,5-dihydrofuran-5-acetate delta3-delat2-isomerase (EC 5.3.3.4), encoded by HMPREF1024_RS21215. MetaNetX MNXR3657.
- 5-Oxo-4,5-dihydrofuran-2-acetate + Water -> 3-Oxoadipate + proton in the cytoplasm. 3-oxoadipate enol-lactone hydrolase (EC 3.1.1.24), encoded by HMPREF1024_RS20725 or HMPREF1024_RS09760. MetaNetX MNXR4008.
- 2-Hydroxymuconate <-> 4-Oxalocrotonate in the cytoplasm. 4-oxalocrotonate tautomerase (EC 5.3.2.6), encoded by HMPREF1024_RS24030. MetaNetX MNXR59574.
- Protocatechuate + O2 -> 3-Carboxy-cis,cis-muconate + 2 proton in the cytoplasm. protocatechuate 3,4-dioxygenase (EC 1.13.11.3), encoded by HMPREF1024_RS21575 or HMPREF1024_RS21570. MetaNetX MNXR4119.
- 2-Carboxy-2,5-dihydro-5-oxofuran-2-acetate <-> 3-Carboxy-cis,cis-muconate + proton in the cytoplasm. 2-Carboxy-2,5-dihydro-5-oxofuran-2-acetate lyase (decyclizing) (EC 5.5.1.2), encoded by HMPREF1024_RS09755. MetaNetX MNXR3655.
- benzoate + proton + Nicotinamide adenine dinucleotide - reduced + O2 -> cis-1,2-dihydroxycyclohexa-3,5-diene-1-carboxylate + Nicotinamide adenine dinucleotide in the cytoplasm. benzoate 1,2-dioxygenase (EC 1.14.12.10), encoded by HMPREF1024_RS21200 or HMPREF1024_RS21205. MetaNetX MNXR986.
- cis-1,2-dihydroxycyclohexa-3,5-diene-1-carboxylate + Nicotinamide adenine dinucleotide -> Catechol + Carbon dioxide + proton + Nicotinamide adenine dinucleotide - reduced in the cytoplasm. 1,2-dihydrodihydroxybenzoate dehydrogenase (EC 1.3.1.25), encoded by HMPREF1024_RS21190. MetaNetX MNXR989.
- Catechol + O2 -> cis,cis-Muconate + proton in the cytoplasm. catechol 1,2-dioxygenase (EC 1.13.11.1), encoded by HMPREF1024_RS21210. MetaNetX MNXR1048.
- cis,cis-Muconate + proton <-> mucolactone in the cytoplasm. muconate cycloisomerase (EC 5.5.1.1), encoded by HMPREF1024_RS21220. MetaNetX MNXR3656.
- benzoate + proton + Nicotinamide adenine dinucleotide phosphate - reduced + O2 -> cis-1,2-dihydroxycyclohexa-3,5-diene-1-carboxylate + Nicotinamide adenine dinucleotide phosphate in the cytoplasm. Benzoate 1,2-dioxygenase, NADP (EC 1.14.12.10), encoded by HMPREF1024_RS21200 or HMPREF1024_RS21205. MetaNetX MNXR16233.
- 2-Carboxy-2,5-dihydro-5-oxofuran-2-acetate + proton -> 5-Oxo-4,5-dihydrofuran-2-acetate + Carbon dioxide in the cytoplasm. 4-carboxymuconolactone decarboxylase (EC 4.1.1.44), encoded by HMPREF1024_RS13580 or HMPREF1024_RS10105 or HMPREF1024_RS02715 or HMPREF1024_RS09765. MetaNetX MNXR228.

Subsystem: Benzoate degradation